Glycerophospholipid metabolism in Limosilactobacillus fermentum
Subsystem of Lactobacillus fermentum strain MTCC 25067 (Tjmoutinho/Lactobacillus), a genome-scale metabolic model of Limosilactobacillus fermentum. It holds 9 reactions and 8 genes.
The model file names no subsystems; reactions are grouped by the subsystem or pathway that their identifiers have in BiGG, VMH, KEGG or MetaCyc, so a group may be only a fragment of its pathway.

1. sn-Glycero-3-phosphocholine glycerophosphohydrolase (rxn00758_c), EC 3.1.4.2, 3.1.4.46
   H2O + Glycerophosphocholine => H+ + Glycerol-3-phosphate + Choline  (cytosol)
   Genes: 1613_._155_._peg_._1089 or 1613_._155_._peg_._42

2. sn-Glycerol-3-phosphate:NADP+ 2-oxidoreductase (rxn00612_c), EC 1.1.1.94
   NADP + Glycerol-3-phosphate <=> NADPH + H+ + Glycerone-phosphate  (cytosol)
   Genes: 1613_._155_._peg_._378 or 1613_._155_._peg_._378

3. sn-Glycerol-3-phosphate:NAD+ 2-oxidoreductase (rxn00611_c), EC 1.1.1.8, 1.1.1.94
   NAD + Glycerol-3-phosphate <=> NADH + H+ + Glycerone-phosphate  (cytosol)
   Genes: 1613_._155_._peg_._378 or 1613_._155_._peg_._378

4. Acyl-CoA:glycerone-phosphate O-acyltransferase (rxn05919_c), EC 2.3.1.42
   Glycerone-phosphate + Acyl-CoA <=> CoA + Acylglycerone phosphate  (cytosol)
   Genes: 1613_._155_._peg_._386 or 1613_._155_._peg_._853

5. sn-Glycero-3-phosphoethanolamine glycerophosphohydrolase (rxn01073_c), EC 3.1.4.2, 3.1.4.46
   H2O + Glycerophosphoethanolamine <=> H+ + Glycerol-3-phosphate + Aminoethanol  (cytosol)
   Genes: 1613_._155_._peg_._1089 or 1613_._155_._peg_._42

6. CTP:sn-glycerol-3-phosphate cytidylyltransferase (rxn00621_c), EC 2.7.7.39
   CTP + Glycerol-3-phosphate => PPi + CDPglycerol  (cytosol)

7. ethanolamine ammonia-lyase (acetaldehyde-forming) (rxn00539_c), EC 4.3.1.7
   Aminoethanol <=> NH3 + Acetaldehyde  (cytosol)
   Genes: 1613_._155_._peg_._152

8. ATP:choline phosphotransferase (rxn00751_c), EC 2.7.1.32
   ATP + Choline <=> ADP + H+ + Phosphocholine  (cytosol)
   Genes: 1613_._155_._peg_._1267

9. CTP:ethanolamine-phosphate cytidylyltransferase (rxn01479_c), EC 2.7.7.14
   CTP + Phosphoethanolamine <=> PPi + CDPethanolamine  (cytosol)
   Genes: 1613_._155_._peg_._1405

Genes: 1613_._155_._peg_._152, 1613_._155_._peg_._378, 1613_._155_._peg_._1089, 1613_._155_._peg_._42, 1613_._155_._peg_._1405, 1613_._155_._peg_._1267, 1613_._155_._peg_._386, 1613_._155_._peg_._853